Pathway: Metabolic pathways - Bacillus anthracis HYU01 (part 2 of 8)
KEGG pathway banh01100
Organism: Bacillus anthracis HYU01 (Prokaryotes > Bacteria > Bacilli > Bacillus)
Derived from the reference map by orthology, which does not show that the pathway is active here.

## Glycolysis (Embden-Meyerhof pathway), glucose => pyruvate (module M00001, complete in this genome)
Step 3: D-Fructose 6-phosphate <=> D-Fructose 1,6-bisphosphate. ATP + D-Fructose 6-phosphate <=> ADP + D-Fructose 1,6-bisphosphate (R00756, EC 2.7.1.11). Catalysed by 6-phosphofructokinase 1: HYU01_23610.
Step 4: D-Fructose 1,6-bisphosphate <=> Glycerone phosphate + D-Glyceraldehyde 3-phosphate (R01068, EC 4.1.2.13). Catalysed by fructose-bisphosphate aldolase, class II: HYU01_12490, HYU01_27250.
Step 5: Glycerone phosphate <=> D-Glyceraldehyde 3-phosphate. D-Glyceraldehyde 3-phosphate <=> Glycerone phosphate (R01015, EC 5.3.1.1). Catalysed by triosephosphate isomerase (TIM): tpiA (HYU01_26215).
Step 6: D-Glyceraldehyde 3-phosphate <=> 3-Phospho-D-glyceroyl phosphate. D-Glyceraldehyde 3-phosphate + Orthophosphate + NAD+ <=> 3-Phospho-D-glyceroyl phosphate + NADH + H+ (R01061, EC 1.2.1.12, 1.2.1.59). Catalysed by glyceraldehyde 3-phosphate dehydrogenase (phosphorylating): HYU01_26225; glyceraldehyde-3-phosphate dehydrogenase (NAD(P)+) (phosphorylating): HYU01_23520. Alternatively: D-Glyceraldehyde 3-phosphate + Orthophosphate + NADP+ <=> 3-Phospho-D-glyceroyl phosphate + NADPH + H+ (R01063, EC 1.2.1.59). Catalysed by glyceraldehyde-3-phosphate dehydrogenase (NAD(P)+) (phosphorylating): HYU01_23520.
Step 7: 3-Phospho-D-glyceroyl phosphate <=> 3-Phospho-D-glycerate. ATP + 3-Phospho-D-glycerate <=> ADP + 3-Phospho-D-glyceroyl phosphate (R01512, EC 2.7.2.3). Catalysed by phosphoglycerate kinase: pgk (HYU01_26220).
Step 8: 3-Phospho-D-glycerate <=> 2-Phospho-D-glycerate. 2-Phospho-D-glycerate <=> 3-Phospho-D-glycerate (R01518, EC 5.4.2.11, 5.4.2.12). Catalysed by 2,3-bisphosphoglycerate-dependent phosphoglycerate mutase: HYU01_08795, HYU01_10385, gpmA (HYU01_12365), HYU01_18950, HYU01_25455; 2,3-bisphosphoglycerate-independent phosphoglycerate mutase: HYU01_26210.
Step 9: 2-Phospho-D-glycerate <=> Phosphoenolpyruvate. 2-Phospho-D-glycerate <=> Phosphoenolpyruvate + H2O (R00658, EC 4.2.1.11). Catalysed by enolase 1/2/3: eno (HYU01_26205).
Step 10: Phosphoenolpyruvate <=> Pyruvate. ATP + Pyruvate <=> ADP + Phosphoenolpyruvate (R00200, EC 2.7.1.40). Catalysed by pyruvate kinase: HYU01_16590, HYU01_23605.

## Histidine biosynthesis, PRPP => histidine (module M00026, complete in this genome)
Step 1: 5-Phospho-alpha-D-ribose 1-diphosphate <=> 1-(5-Phospho-D-ribosyl)-ATP. 1-(5-Phospho-D-ribosyl)-ATP + Diphosphate <=> ATP + 5-Phospho-alpha-D-ribose 1-diphosphate (R01071, EC 2.4.2.17). Catalysed by ATP phosphoribosyltransferase: HYU01_07225; ATP phosphoribosyltransferase regulatory subunit: HYU01_07220.
Step 2: 1-(5-Phospho-D-ribosyl)-ATP <=> Phosphoribosyl-AMP. 1-(5-Phospho-D-ribosyl)-ATP + H2O <=> Phosphoribosyl-AMP + Diphosphate (R04035, EC 3.6.1.31). Catalysed by phosphoribosyl-ATP pyrophosphohydrolase: HYU01_07260.
Step 3: Phosphoribosyl-AMP <=> 5-(5-Phospho-D-ribosylaminoformimino)-1-(5-phosphoribosyl)-imidazole-4-carboxamide. Phosphoribosyl-AMP + H2O <=> 5-(5-Phospho-D-ribosylaminoformimino)-1-(5-phosphoribosyl)-imidazole-4-carboxamide (R04037, EC 3.5.4.19). Catalysed by phosphoribosyl-AMP cyclohydrolase: HYU01_07255.
Step 4: 5-(5-Phospho-D-ribosylaminoformimino)-1-(5-phosphoribosyl)-imidazole-4-carboxamide <=> N-(5'-Phospho-D-1'-ribulosylformimino)-5-amino-1-(5''-phospho-D-ribosyl)-4-imidazolecarboxamide (R04640, EC 5.3.1.16). Catalysed by phosphoribosylformimino-5-aminoimidazole carboxamide ribotide isomerase: HYU01_07245.
Step 5: N-(5'-Phospho-D-1'-ribulosylformimino)-5-amino-1-(5''-phospho-D-ribosyl)-4-imidazolecarboxamide <=> D-erythro-1-(Imidazol-4-yl)glycerol 3-phosphate. N-(5'-Phospho-D-1'-ribulosylformimino)-5-amino-1-(5''-phospho-D-ribosyl)-4-imidazolecarboxamide + L-Glutamine <=> D-erythro-1-(Imidazol-4-yl)glycerol 3-phosphate + 1-(5'-Phosphoribosyl)-5-amino-4-imidazolecarboxamide + L-Glutamate (R04558, EC 4.3.2.10). Catalysed by imidazole glycerol-phosphate synthase subunit HisF: HYU01_07250; imidazole glycerol-phosphate synthase subunit HisH: HYU01_07240.
Step 6: D-erythro-1-(Imidazol-4-yl)glycerol 3-phosphate <=> 3-(Imidazol-4-yl)-2-oxopropyl phosphate. D-erythro-1-(Imidazol-4-yl)glycerol 3-phosphate <=> 3-(Imidazol-4-yl)-2-oxopropyl phosphate + H2O (R03457, EC 4.2.1.19). Catalysed by imidazoleglycerol-phosphate dehydratase: hisB (HYU01_07235).
Step 7: 3-(Imidazol-4-yl)-2-oxopropyl phosphate <=> L-Histidinol phosphate. L-Histidinol phosphate + 2-Oxoglutarate <=> 3-(Imidazol-4-yl)-2-oxopropyl phosphate + L-Glutamate (R03243, EC 2.6.1.9). Catalysed by histidinol-phosphate aminotransferase: HYU01_07800, HYU01_14635.
Step 8: L-Histidinol phosphate <=> L-Histidinol. L-Histidinol phosphate + H2O <=> L-Histidinol + Orthophosphate (R03013, EC 3.1.3.15). Catalysed by histidinol-phosphatase (PHP family): HYU01_07265.
Step 9: L-Histidinol <=> L-Histidinal. L-Histidinol + NAD+ <=> L-Histidinal + NADH + H+ (R03012, EC 1.1.1.23). Catalysed by histidinol dehydrogenase: HYU01_07230.
Step 10: L-Histidinal <=> L-Histidine. L-Histidinal + H2O + NAD+ <=> L-Histidine + NADH + H+ (R01163, EC 1.1.1.23). Catalysed by histidinol dehydrogenase: HYU01_07230.

## Lysine biosynthesis, acetyl-DAP pathway, aspartate => lysine (module M00525, complete in this genome)
Step 1: L-Aspartate <=> 4-Phospho-L-aspartate. ATP + L-Aspartate <=> ADP + 4-Phospho-L-aspartate (R00480, EC 2.7.2.4). Catalysed by aspartate kinase: HYU01_09095, HYU01_19240.
Step 2: 4-Phospho-L-aspartate <=> L-Aspartate 4-semialdehyde. L-Aspartate 4-semialdehyde + Orthophosphate + NADP+ <=> 4-Phospho-L-aspartate + NADPH + H+ (R02291, EC 1.2.1.11). Catalysed by aspartate-semialdehyde dehydrogenase: HYU01_12120, HYU01_19245.
Step 3: L-Aspartate 4-semialdehyde <=> (2S,4S)-4-Hydroxy-2,3,4,5-tetrahydrodipicolinate. L-Aspartate 4-semialdehyde + Pyruvate <=> (2S,4S)-4-Hydroxy-2,3,4,5-tetrahydrodipicolinate + H2O (R10147, EC 4.3.3.7). Catalysed by 4-hydroxy-tetrahydrodipicolinate synthase: HYU01_14040, HYU01_19235.
Step 4: (2S,4S)-4-Hydroxy-2,3,4,5-tetrahydrodipicolinate <=> 2,3,4,5-Tetrahydrodipicolinate. 2,3,4,5-Tetrahydrodipicolinate + NAD+ + H2O <=> (2S,4S)-4-Hydroxy-2,3,4,5-tetrahydrodipicolinate + NADH + H+ (R04198, EC 1.17.1.8). Catalysed by 4-hydroxy-tetrahydrodipicolinate reductase: HYU01_07870. Alternatively: 2,3,4,5-Tetrahydrodipicolinate + NADP+ + H2O <=> (2S,4S)-4-Hydroxy-2,3,4,5-tetrahydrodipicolinate + NADPH + H+ (R04199, EC 1.17.1.8). Catalysed by 4-hydroxy-tetrahydrodipicolinate reductase: HYU01_07870.
Step 5: 2,3,4,5-Tetrahydrodipicolinate <=> N-Acetyl-L-2-amino-6-oxopimelate. 2,3,4,5-Tetrahydrodipicolinate + Acetyl-CoA + H2O <=> N-Acetyl-L-2-amino-6-oxopimelate + CoA (R04364, EC 2.3.1.89). Catalysed by tetrahydrodipicolinate N-acetyltransferase: HYU01_20505.
Step 6: N-Acetyl-L-2-amino-6-oxopimelate <=> N6-Acetyl-LL-2,6-diaminoheptanedioate. N6-Acetyl-LL-2,6-diaminoheptanedioate + 2-Oxoglutarate <=> N-Acetyl-L-2-amino-6-oxopimelate + L-Glutamate (R04467, EC 2.6.1.-). Catalysed by aminotransferase: HYU01_20645.
Step 7: N6-Acetyl-LL-2,6-diaminoheptanedioate <=> LL-2,6-Diaminoheptanedioate. N6-Acetyl-LL-2,6-diaminoheptanedioate + H2O <=> Acetate + LL-2,6-Diaminoheptanedioate (R02733, EC 3.5.1.47). Catalysed by N-acetyldiaminopimelate deacetylase: HYU01_20500.
Step 8: LL-2,6-Diaminoheptanedioate <=> meso-2,6-Diaminoheptanedioate (R02735, EC 5.1.1.7). Catalysed by diaminopimelate epimerase: HYU01_25290.
Step 9: meso-2,6-Diaminoheptanedioate <=> L-Lysine. meso-2,6-Diaminoheptanedioate <=> L-Lysine + CO2 (R00451, EC 4.1.1.20). Catalysed by diaminopimelate decarboxylase: HYU01_07295.

## Methionine biosynthesis, aspartate => homoserine => methionine (module M00017, complete in this genome)
Step 1: L-Aspartate <=> 4-Phospho-L-aspartate. Reaction R00480 (HYU01_09095, HYU01_19240), as in step 1 of module M00525.
Step 2: 4-Phospho-L-aspartate <=> L-Aspartate 4-semialdehyde. Reaction R02291 (HYU01_12120, HYU01_19245), as in step 2 of module M00525.
Step 3: L-Aspartate 4-semialdehyde <=> L-Homoserine. L-Homoserine + NAD+ <=> L-Aspartate 4-semialdehyde + NADH + H+ (R01773, EC 1.1.1.3). Catalysed by homoserine dehydrogenase: HYU01_09860, HYU01_12940, HYU01_27595. Alternatively: L-Homoserine + NADP+ <=> L-Aspartate 4-semialdehyde + NADPH + H+ (R01775, EC 1.1.1.3). Catalysed by homoserine dehydrogenase: HYU01_09860, HYU01_12940, HYU01_27595.
Step 4: L-Homoserine <=> O-Succinyl-L-homoserine. Succinyl-CoA + L-Homoserine <=> CoA + O-Succinyl-L-homoserine (R01777, EC 2.3.1.46). Catalysed by homoserine O-acetyltransferase/O-succinyltransferase: HYU01_24275; homoserine O-succinyltransferase/O-acetyltransferase: HYU01_27600.
Step 5: O-Succinyl-L-homoserine <=> L-Cystathionine. O-Succinyl-L-homoserine + L-Cysteine <=> L-Cystathionine + Succinate (R03260, EC 2.5.1.48). Catalysed by cystathionine gamma-synthase: HYU01_21855.
Step 6: From the product of step 3: L-Homoserine <=> O-Phospho-L-homoserine. ATP + L-Homoserine <=> ADP + O-Phospho-L-homoserine (R01771, EC 2.7.1.39). Catalysed by homoserine kinase: HYU01_09870.
Step 7: O-Phospho-L-homoserine <=> L-Cystathionine. Reaction R13363. No gene is listed for this step.
Step 8: L-Cystathionine <=> L-Homocysteine. L-Cystathionine + H2O <=> L-Homocysteine + Ammonia + Pyruvate (R01286, EC 4.4.1.13). Catalysed by cysteine-S-conjugate beta-lyase: HYU01_21860; cysteine-S-conjugate beta-lyase: HYU01_25140.
Step 9: L-Homocysteine <=> L-Methionine. 5-Methyltetrahydrofolate + L-Homocysteine <=> Tetrahydrofolate + L-Methionine (R00946, EC 2.1.1.13). Catalysed by methionine synthase / methylenetetrahydrofolate reductase (NADH): HYU01_21850. Alternatively: 5-Methyltetrahydropteroyltri-L-glutamate + L-Homocysteine <=> Tetrahydropteroyltri-L-glutamate + L-Methionine (R04405, EC 2.1.1.14). Catalysed by 5-methyltetrahydropteroyltriglutamate--homocysteine methyltransferase: HYU01_20615.

## Pimeloyl-ACP biosynthesis, BioC-BioH pathway, malonyl-ACP => pimeloyl-ACP (module M00572, complete in this genome)
Step 1: Malonyl-[acyl-carrier protein] <=> Malonyl-[acp] methyl ester. S-Adenosyl-L-methionine + Malonyl-[acyl-carrier protein] <=> S-Adenosyl-L-homocysteine + Malonyl-[acp] methyl ester (R09543, EC 2.1.1.197). Catalysed by malonyl-CoA O-methyltransferase: HYU01_21185.
Step 2: Malonyl-[acp] methyl ester <=> 3-Ketoglutaryl-[acp] methyl ester. Malonyl-[acp] methyl ester + Malonyl-[acyl-carrier protein] <=> 3-Ketoglutaryl-[acp] methyl ester + CO2 + Acyl-carrier protein (R10115, EC 2.3.1.179). Catalysed by 3-oxoacyl-[acyl-carrier-protein] synthase II: HYU01_06110.
Step 3: 3-Ketoglutaryl-[acp] methyl ester <=> 3-Hydroxyglutaryl-[acp] methyl ester. 3-Ketoglutaryl-[acp] methyl ester + NADPH + H+ <=> 3-Hydroxyglutaryl-[acp] methyl ester + NADP+ (R10116, EC 1.1.1.100). Catalysed by 3-oxoacyl-[acyl-carrier protein] reductase: HYU01_00975, HYU01_09280, HYU01_15780, HYU01_16600, HYU01_16860, HYU01_17665, HYU01_19165, HYU01_19495, fabG.
Step 4: 3-Hydroxyglutaryl-[acp] methyl ester <=> Enoylglutaryl-[acp] methyl ester. 3-Hydroxyglutaryl-[acp] methyl ester <=> Enoylglutaryl-[acp] methyl ester + H2O (R10117, EC 4.2.1.59). Catalysed by 3-hydroxyacyl-[acyl-carrier-protein] dehydratase: HYU01_14360, HYU01_26890.
Step 5: Enoylglutaryl-[acp] methyl ester <=> Glutaryl-[acp] methyl ester. Enoylglutaryl-[acp] methyl ester + NADPH + H+ <=> Glutaryl-[acp] methyl ester + NADP+ (R10118, EC 1.3.1.10). Catalysed by enoyl-[acyl-carrier protein] reductase I: HYU01_06320.
Step 6: Glutaryl-[acp] methyl ester <=> 3-Ketopimeloyl-[acp] methyl ester. Glutaryl-[acp] methyl ester + Malonyl-[acyl-carrier protein] <=> 3-Ketopimeloyl-[acp] methyl ester + CO2 + Acyl-carrier protein (R10119, EC 2.3.1.179). Catalysed by 3-oxoacyl-[acyl-carrier-protein] synthase II: HYU01_06110.
Step 7: 3-Ketopimeloyl-[acp] methyl ester <=> 3-Hydroxypimeloyl-[acp] methyl ester. 3-Ketopimeloyl-[acp] methyl ester + NADPH + H+ <=> 3-Hydroxypimeloyl-[acp] methyl ester + NADP+ (R10120, EC 1.1.1.100). Catalysed by 3-oxoacyl-[acyl-carrier protein] reductase: HYU01_00975, HYU01_09280, HYU01_15780, HYU01_16600, HYU01_16860, HYU01_17665, HYU01_19165, HYU01_19495, fabG.
Step 8: 3-Hydroxypimeloyl-[acp] methyl ester <=> Enoylpimeloyl-[acp] methyl ester. 3-Hydroxypimeloyl-[acp] methyl ester <=> Enoylpimeloyl-[acp] methyl ester + H2O (R10121, EC 4.2.1.59). Catalysed by 3-hydroxyacyl-[acyl-carrier-protein] dehydratase: HYU01_14360, HYU01_26890.
Step 9: Enoylpimeloyl-[acp] methyl ester <=> Pimeloyl-[acyl-carrier protein] methyl ester. Enoylpimeloyl-[acp] methyl ester + NADPH + H+ <=> Pimeloyl-[acyl-carrier protein] methyl ester + NADP+ (R10122, EC 1.3.1.10). Catalysed by enoyl-[acyl-carrier protein] reductase I: HYU01_06320.
Step 10: Pimeloyl-[acyl-carrier protein] methyl ester <=> Pimeloyl-[acyl-carrier protein]. Pimeloyl-[acyl-carrier protein] methyl ester + H2O <=> Pimeloyl-[acyl-carrier protein] + Methanol (R09725, EC 3.1.1.85). Catalysed by pimeloyl-[acyl-carrier protein] methyl ester esterase: HYU01_21190.

## Riboflavin biosynthesis, plants and bacteria, GTP => riboflavin/FMN/FAD (module M00125, complete in this genome)
Step 1: GTP <=> 2,5-Diamino-6-(5-phospho-D-ribosylamino)pyrimidin-4(3H)-one. GTP + 4 H2O <=> Formate + 2,5-Diamino-6-(5-phospho-D-ribosylamino)pyrimidin-4(3H)-one + 2 Orthophosphate (R00425, EC 3.5.4.25). Catalysed by 3,4-dihydroxy 2-butanone 4-phosphate synthase / GTP cyclohydrolase II: HYU01_21165.
Step 2: 2,5-Diamino-6-(5-phospho-D-ribosylamino)pyrimidin-4(3H)-one <=> 5-Amino-6-(5'-phosphoribosylamino)uracil. 2,5-Diamino-6-(5-phospho-D-ribosylamino)pyrimidin-4(3H)-one + H2O <=> 5-Amino-6-(5'-phosphoribosylamino)uracil + Ammonia (R03459, EC 3.5.4.26). Catalysed by diaminohydroxyphosphoribosylaminopyrimidine deaminase / 5-amino-6-(5-phosphoribosylamino)uracil reductase: HYU01_21155.
Step 3: 5-Amino-6-(5'-phosphoribosylamino)uracil <=> 5-Amino-6-(5'-phospho-D-ribitylamino)uracil. 5-Amino-6-(5'-phospho-D-ribitylamino)uracil + NADP+ <=> 5-Amino-6-(5'-phosphoribosylamino)uracil + NADPH + H+ (R03458, EC 1.1.1.193). Catalysed by diaminohydroxyphosphoribosylaminopyrimidine deaminase / 5-amino-6-(5-phosphoribosylamino)uracil reductase: HYU01_21155.
Step 4: 5-Amino-6-(5'-phospho-D-ribitylamino)uracil <=> 5-Amino-6-(1-D-ribitylamino)uracil. 5-Amino-6-(5'-phospho-D-ribitylamino)uracil + H2O <=> 5-Amino-6-(1-D-ribitylamino)uracil + Orthophosphate (R07280, EC 3.1.3.104). Catalysed by 5-amino-6-(5-phospho-D-ribitylamino)uracil phosphatase: HYU01_06070.
Step 5: New starting compound: D-Ribulose 5-phosphate <=> L-3,4-Dihydroxybutan-2-one 4-phosphate. D-Ribulose 5-phosphate <=> L-3,4-Dihydroxybutan-2-one 4-phosphate + Formate (R07281, EC 4.1.99.12). Catalysed by 3,4-dihydroxy 2-butanone 4-phosphate synthase / GTP cyclohydrolase II: HYU01_21165.
Step 6: 5-Amino-6-(1-D-ribitylamino)uracil + L-3,4-Dihydroxybutan-2-one 4-phosphate <=> 6,7-Dimethyl-8-(D-ribityl)lumazine. 5-Amino-6-(1-D-ribitylamino)uracil + L-3,4-Dihydroxybutan-2-one 4-phosphate <=> 6,7-Dimethyl-8-(D-ribityl)lumazine + 2 H2O + Orthophosphate (R04457, EC 2.5.1.78). Catalysed by 6,7-dimethyl-8-ribityllumazine synthase: ribH (HYU01_21170).
Step 7: 6,7-Dimethyl-8-(D-ribityl)lumazine <=> Riboflavin. 2 6,7-Dimethyl-8-(D-ribityl)lumazine <=> Riboflavin + 5-Amino-6-(1-D-ribitylamino)uracil (R00066, EC 2.5.1.9). Catalysed by riboflavin synthase: HYU01_21160.
Step 8: Riboflavin <=> FMN. ATP + Riboflavin <=> ADP + FMN (R00549, EC 2.7.1.26). Catalysed by riboflavin kinase / FMN adenylyltransferase: HYU01_19285.
Step 9: FMN <=> FAD. ATP + FMN <=> Diphosphate + FAD (R00161, EC 2.7.7.2). Catalysed by riboflavin kinase / FMN adenylyltransferase: HYU01_19285.

## Gluconeogenesis, oxaloacetate => fructose-6P (module M00003, complete in this genome)
Step 1: Oxaloacetate <=> Phosphoenolpyruvate. ATP + Oxaloacetate <=> ADP + Phosphoenolpyruvate + CO2 (R00341, EC 4.1.1.49). Catalysed by phosphoenolpyruvate carboxykinase (ATP): HYU01_24450.
Step 2: Phosphoenolpyruvate <=> 2-Phospho-D-glycerate. Reaction R00658 (eno), as in step 9 of module M00001.
Step 3: 2-Phospho-D-glycerate <=> 3-Phospho-D-glycerate. Reaction R01518 (HYU01_08795, HYU01_10385, gpmA, HYU01_18950, HYU01_25455, HYU01_26210), as in step 8 of module M00001.
Step 4: 3-Phospho-D-glycerate <=> 3-Phospho-D-glyceroyl phosphate. Reaction R01512 (pgk), as in step 7 of module M00001.
Step 5: 3-Phospho-D-glyceroyl phosphate <=> D-Glyceraldehyde 3-phosphate. Reaction R01061 (HYU01_26225, HYU01_23520), as in step 6 of module M00001. Alternatively: Reaction R01063 (HYU01_23520), as in step 6 of module M00001.
Step 6: D-Glyceraldehyde 3-phosphate <=> Glycerone phosphate. Reaction R01015 (tpiA), as in step 5 of module M00001.
Step 7: Glycerone phosphate + D-Glyceraldehyde 3-phosphate <=> D-Fructose 1,6-bisphosphate. Reaction R01068 (HYU01_12490, HYU01_27250), as in step 4 of module M00001.
Step 8: D-Fructose 1,6-bisphosphate <=> D-Fructose 6-phosphate. D-Fructose 1,6-bisphosphate + H2O <=> D-Fructose 6-phosphate + Orthophosphate (R00762, EC 3.1.3.11). Catalysed by fructose-1,6-bisphosphatase II: glpX (HYU01_25415), glpX (HYU01_27240).

## Menaquinone biosynthesis, chorismate (+ polyprenyl-PP) => menaquinol (module M00116, complete in this genome)
Step 1: Chorismate <=> Isochorismate (R01717, EC 5.4.4.2). Catalysed by isochorismate synthase: HYU01_11790; menaquinone-specific isochorismate synthase: HYU01_24885.
Step 2: Isochorismate <=> 2-Succinyl-5-enolpyruvyl-6-hydroxy-3-cyclohexene-1-carboxylate. Isochorismate + 2-Oxoglutarate <=> 2-Succinyl-5-enolpyruvyl-6-hydroxy-3-cyclohexene-1-carboxylate + CO2 (R08165, EC 2.2.1.9). Catalysed by 2-succinyl-5-enolpyruvyl-6-hydroxy-3-cyclohexene-1-carboxylate synthase: HYU01_24880.
Step 3: 2-Succinyl-5-enolpyruvyl-6-hydroxy-3-cyclohexene-1-carboxylate <=> (1R,6R)-6-Hydroxy-2-succinylcyclohexa-2,4-diene-1-carboxylate. 2-Succinyl-5-enolpyruvyl-6-hydroxy-3-cyclohexene-1-carboxylate <=> (1R,6R)-6-Hydroxy-2-succinylcyclohexa-2,4-diene-1-carboxylate + Pyruvate (R08166, EC 4.2.99.20). Catalysed by 2-succinyl-6-hydroxy-2,4-cyclohexadiene-1-carboxylate synthase: HYU01_24875.
Step 4: (1R,6R)-6-Hydroxy-2-succinylcyclohexa-2,4-diene-1-carboxylate <=> 2-Succinylbenzoate. 2-Succinylbenzoate + H2O <=> (1R,6R)-6-Hydroxy-2-succinylcyclohexa-2,4-diene-1-carboxylate (R04031, EC 4.2.1.113). Catalysed by o-succinylbenzoate synthase: HYU01_24860.
Step 5: 2-Succinylbenzoate <=> 2-Succinylbenzoyl-CoA. ATP + 2-Succinylbenzoate + CoA <=> AMP + Diphosphate + 2-Succinylbenzoyl-CoA (R04030, EC 6.2.1.26). Catalysed by o-succinylbenzoate---CoA ligase: HYU01_24865.
Step 6: 2-Succinylbenzoyl-CoA <=> 1,4-Dihydroxy-2-naphthoyl-CoA. 2-Succinylbenzoyl-CoA <=> 1,4-Dihydroxy-2-naphthoyl-CoA + H2O (R07263, EC 4.1.3.36). Catalysed by naphthoate synthase: HYU01_24870.
Step 7: 1,4-Dihydroxy-2-naphthoyl-CoA <=> 1,4-Dihydroxy-2-naphthoate. 1,4-Dihydroxy-2-naphthoyl-CoA + H2O <=> 1,4-Dihydroxy-2-naphthoate + CoA (R07262, EC 3.1.2.28). Catalysed by 1,4-dihydroxy-2-naphthoyl-CoA hydrolase: HYU01_25185.
Step 8: 1,4-Dihydroxy-2-naphthoate + all-trans-Polyprenyl diphosphate <=> Demethylmenaquinol. all-trans-Polyprenyl diphosphate + 1,4-Dihydroxy-2-naphthoate <=> Demethylmenaquinol + Diphosphate + CO2 (R10757, EC 2.5.1.74). Catalysed by 1,4-dihydroxy-2-naphthoate polyprenyltransferase: HYU01_15690, HYU01_24895.
Step 9: Demethylmenaquinol <=> Menaquinol. Demethylmenaquinol + S-Adenosyl-L-methionine <=> Menaquinol + S-Adenosyl-L-homocysteine (R09736, EC 2.1.1.163). Catalysed by demethylmenaquinone methyltransferase / 2-methoxy-6-polyprenyl-1,4-benzoquinol methylase: HYU01_07775.

## C5 isoprenoid biosynthesis, non-mevalonate pathway (module M00096, complete in this genome)
Step 1: D-Glyceraldehyde 3-phosphate + Pyruvate <=> 1-Deoxy-D-xylulose 5-phosphate. Pyruvate + D-Glyceraldehyde 3-phosphate <=> 1-Deoxy-D-xylulose 5-phosphate + CO2 (R05636, EC 2.2.1.7). Catalysed by 1-deoxy-D-xylulose-5-phosphate synthase: HYU01_21475.
Step 2: 1-Deoxy-D-xylulose 5-phosphate <=> 2-C-Methyl-D-erythritol 4-phosphate. 2-C-Methyl-D-erythritol 4-phosphate + NADP+ <=> 1-Deoxy-D-xylulose 5-phosphate + NADPH + H+ (R05688, EC 1.1.1.267). Catalysed by 1-deoxy-D-xylulose-5-phosphate reductoisomerase: HYU01_16710, HYU01_19345.
Step 3: 2-C-Methyl-D-erythritol 4-phosphate <=> 4-(Cytidine 5'-diphospho)-2-C-methyl-D-erythritol. 2-C-Methyl-D-erythritol 4-phosphate + CTP <=> 4-(Cytidine 5'-diphospho)-2-C-methyl-D-erythritol + Diphosphate (R05633, EC 2.7.7.60). Catalysed by 2-C-methyl-D-erythritol 4-phosphate cytidylyltransferase: HYU01_00485.
Step 4: 4-(Cytidine 5'-diphospho)-2-C-methyl-D-erythritol <=> 2-Phospho-4-(cytidine 5'-diphospho)-2-C-methyl-D-erythritol. 4-(Cytidine 5'-diphospho)-2-C-methyl-D-erythritol + ATP <=> 2-Phospho-4-(cytidine 5'-diphospho)-2-C-methyl-D-erythritol + ADP (R05634, EC 2.7.1.148). Catalysed by 4-diphosphocytidyl-2-C-methyl-D-erythritol kinase: ipk (HYU01_00260).
Step 5: 2-Phospho-4-(cytidine 5'-diphospho)-2-C-methyl-D-erythritol <=> 2-C-Methyl-D-erythritol 2,4-cyclodiphosphate. 2-Phospho-4-(cytidine 5'-diphospho)-2-C-methyl-D-erythritol <=> 2-C-Methyl-D-erythritol 2,4-cyclodiphosphate + CMP (R05637, EC 4.6.1.12). Catalysed by 2-C-methyl-D-erythritol 2,4-cyclodiphosphate synthase: HYU01_00490.
Step 6: 2-C-Methyl-D-erythritol 2,4-cyclodiphosphate <=> 1-Hydroxy-2-methyl-2-butenyl 4-diphosphate. 2-C-Methyl-D-erythritol 2,4-cyclodiphosphate + 2 Reduced ferredoxin <=> 1-Hydroxy-2-methyl-2-butenyl 4-diphosphate + H2O + 2 Oxidized ferredoxin (R08689, EC 1.17.7.1). Catalysed by (E)-4-hydroxy-3-methylbut-2-enyl-diphosphate synthase: HYU01_21980. Alternatively: 1-Hydroxy-2-methyl-2-butenyl 4-diphosphate + H2O + Oxidized flavodoxin <=> 2-C-Methyl-D-erythritol 2,4-cyclodiphosphate + Reduced flavodoxin (R10859, EC 1.17.7.3). Catalysed by (E)-4-hydroxy-3-methylbut-2-enyl-diphosphate synthase: HYU01_21980.
Step 7: 1-Hydroxy-2-methyl-2-butenyl 4-diphosphate <=> Isopentenyl diphosphate. 1-Hydroxy-2-methyl-2-butenyl 4-diphosphate + 2 Reduced ferredoxin + 2 H+ <=> Isopentenyl diphosphate + 2 Oxidized ferredoxin + H2O (R05884, EC 1.17.7.4). Catalysed by 4-hydroxy-3-methylbut-2-en-1-yl diphosphate reductase: HYU01_22025.
Step 8: Isopentenyl diphosphate <=> Dimethylallyl diphosphate (R01123, EC 5.3.3.2). Catalysed by isopentenyl-diphosphate Delta-isomerase: HYU01_07705.

## Heme biosynthesis, bacteria, glutamyl-tRNA => coproporphyrin III => heme (module M00926, complete in this genome)
Step 1: L-Glutamyl-tRNA(Glu) <=> (S)-4-Amino-5-oxopentanoate. L-Glutamyl-tRNA(Glu) + NADPH + H+ <=> (S)-4-Amino-5-oxopentanoate + tRNA(Glu) + NADP+ (R04109, EC 1.2.1.70). Catalysed by glutamyl-tRNA reductase: HYU01_22910.
Step 2: (S)-4-Amino-5-oxopentanoate <=> 5-Aminolevulinate. 5-Aminolevulinate <=> (S)-4-Amino-5-oxopentanoate (R02272, EC 5.4.3.8). Catalysed by glutamate-1-semialdehyde 2,1-aminomutase: HYU01_02815, HYU01_22885.
Step 3: 5-Aminolevulinate <=> Porphobilinogen. 2 5-Aminolevulinate <=> Porphobilinogen + 2 H2O (R00036, EC 4.2.1.24). Catalysed by porphobilinogen synthase: HYU01_22890.
Step 4: Porphobilinogen <=> Hydroxymethylbilane. 4 Porphobilinogen + H2O <=> Hydroxymethylbilane + 4 Ammonia (R00084, EC 2.5.1.61). Catalysed by hydroxymethylbilane synthase: HYU01_22900.
Step 5: Hydroxymethylbilane <=> Uroporphyrinogen III. Hydroxymethylbilane <=> Uroporphyrinogen III + H2O (R03165, EC 4.2.1.75). Catalysed by uroporphyrinogen-III synthase: HYU01_22895; uroporphyrinogen III methyltransferase / synthase: HYU01_10720.
Step 6: Uroporphyrinogen III <=> Coproporphyrinogen III. Uroporphyrinogen III <=> Coproporphyrinogen III + 4 CO2 (R03197, EC 4.1.1.37). Catalysed by uroporphyrinogen decarboxylase: HYU01_05625.
Step 7: Coproporphyrinogen III <=> Coproporphyrin III. Coproporphyrinogen III + 3 Oxygen <=> Coproporphyrin III + 3 Hydrogen peroxide (R04178, EC 1.3.3.15). Catalysed by protoporphyrinogen/coproporphyrinogen III oxidase: HYU01_05635, HYU01_12030.
Step 8: Coproporphyrin III <=> Fe-coproporphyrin III. Fe-coproporphyrin III + 2 H+ <=> Coproporphyrin III + Fe2+ (R11329, EC 4.99.1.9). Catalysed by protoporphyrin/coproporphyrin ferrochelatase: HYU01_05630, HYU01_06005.
Step 9: Fe-coproporphyrin III <=> Heme. Fe-coproporphyrin III + 2 Hydrogen peroxide <=> Heme + 2 CO2 + 4 H2O (R11522, EC 1.3.98.5). Catalysed by hydrogen peroxide-dependent heme synthase: HYU01_27515.

## Siroheme biosynthesis, glutamyl-tRNA => siroheme (module M00846, complete in this genome)
Step 1: L-Glutamyl-tRNA(Glu) <=> (S)-4-Amino-5-oxopentanoate. Reaction R04109 (HYU01_22910), as in step 1 of module M00926.
Step 2: (S)-4-Amino-5-oxopentanoate <=> 5-Aminolevulinate. Reaction R02272 (HYU01_02815, HYU01_22885), as in step 2 of module M00926.
Step 3: 5-Aminolevulinate <=> Porphobilinogen. Reaction R00036 (HYU01_22890), as in step 3 of module M00926.
Step 4: Porphobilinogen <=> Hydroxymethylbilane. Reaction R00084 (HYU01_22900), as in step 4 of module M00926.
Step 5: Hydroxymethylbilane <=> Uroporphyrinogen III. Reaction R03165 (HYU01_22895, HYU01_10720), as in step 5 of module M00926.
Step 6: Uroporphyrinogen III <=> Precorrin 2. 2 S-Adenosyl-L-methionine + Uroporphyrinogen III <=> 2 S-Adenosyl-L-homocysteine + Precorrin 2 (R03194, EC 2.1.1.107). Catalysed by uroporphyrin-III C-methyltransferase: HYU01_07330; uroporphyrinogen III methyltransferase / synthase: HYU01_10720.
Step 7: Precorrin 2 <=> Sirohydrochlorin. Precorrin 2 + NAD+ <=> Sirohydrochlorin + NADH + H+ (R03947, EC 1.3.1.76). Catalysed by precorrin-2 dehydrogenase: HYU01_07340, HYU01_10710.
Step 8: Sirohydrochlorin <=> Siroheme. Siroheme + 2 H+ <=> Fe2+ + Sirohydrochlorin (R02864, EC 4.99.1.4). Catalysed by sirohydrochlorin ferrochelatase: HYU01_07335.

## PreQ1 biosynthesis, GTP => 7-Aminomethyl-7-deazaguanine (module M00988, complete in this genome)
Step 1: GTP <=> Formamidopyrimidine nucleoside triphosphate. Reaction R00428 (HYU01_07765), as in step 1 of module M00126.
Step 2: Formamidopyrimidine nucleoside triphosphate <=> 2,5-Diaminopyrimidine nucleoside triphosphate. Reaction R05046 (HYU01_07765), as in step 2 of module M00126.
Step 3: 2,5-Diaminopyrimidine nucleoside triphosphate <=> 2,5-Diamino-6-(5'-triphosphoryl-3',4'-trihydroxy-2'-oxopentyl)-amino-4-oxopyrimidine. Reaction R05048 (HYU01_07765), as in step 3 of module M00126.
Step 4: 2,5-Diamino-6-(5'-triphosphoryl-3',4'-trihydroxy-2'-oxopentyl)-amino-4-oxopyrimidine <=> 7,8-Dihydroneopterin 3'-triphosphate. Reaction R04639 (HYU01_07765), as in step 4 of module M00126.
Step 5: 7,8-Dihydroneopterin 3'-triphosphate <=> 6-Carboxy-5,6,7,8-tetrahydropterin. 7,8-Dihydroneopterin 3'-triphosphate + H2O <=> 6-Carboxy-5,6,7,8-tetrahydropterin + Acetaldehyde + Triphosphate (R09959, EC 4.1.2.50). Catalysed by 6-pyruvoyltetrahydropterin/6-carboxytetrahydropterin synthase: HYU01_06905.
Step 6: 6-Carboxy-5,6,7,8-tetrahydropterin <=> 7-Carboxy-7-carbaguanine. 6-Carboxy-5,6,7,8-tetrahydropterin <=> 7-Carboxy-7-carbaguanine + Ammonia (R10002, EC 4.3.99.3). Catalysed by 7-carboxy-7-deazaguanine synthase: HYU01_06910.
Step 7: 7-Carboxy-7-carbaguanine <=> 7-Cyano-7-carbaguanine. 2 ATP + Ammonia + 7-Carboxy-7-carbaguanine <=> 2 AMP + 2 Diphosphate + 7-Cyano-7-carbaguanine (R09978, EC 6.3.4.20). Catalysed by 7-cyano-7-deazaguanine synthase: HYU01_06900.
Step 8: 7-Cyano-7-carbaguanine <=> 7-Aminomethyl-7-carbaguanine. 7-Aminomethyl-7-carbaguanine + 2 NADP+ <=> 7-Cyano-7-carbaguanine + 2 NADPH + 2 H+ (R07605, EC 1.7.1.13). Catalysed by 7-cyano-7-deazaguanine reductase: HYU01_06915.

## Shikimate pathway, phosphoenolpyruvate + erythrose-4P => chorismate (module M00022, complete in this genome)
Step 1: Phosphoenolpyruvate + D-Erythrose 4-phosphate <=> 2-Dehydro-3-deoxy-D-arabino-heptonate 7-phosphate. Phosphoenolpyruvate + D-Erythrose 4-phosphate + H2O <=> 2-Dehydro-3-deoxy-D-arabino-heptonate 7-phosphate + Orthophosphate (R01826, EC 2.5.1.54). Catalysed by 3-deoxy-7-phosphoheptulonate synthase / chorismate mutase: HYU01_14645.
Step 2: 2-Dehydro-3-deoxy-D-arabino-heptonate 7-phosphate <=> 3-Dehydroquinate. 2-Dehydro-3-deoxy-D-arabino-heptonate 7-phosphate <=> 3-Dehydroquinate + Orthophosphate (R03083, EC 4.2.3.4). Catalysed by 3-dehydroquinate synthase: HYU01_07795.
Step 3: 3-Dehydroquinate <=> 3-Dehydroshikimate. 3-Dehydroquinate <=> 3-Dehydroshikimate + H2O (R03084, EC 4.2.1.10). Catalysed by 3-dehydroquinate dehydratase II: HYU01_21585.
Step 4: 3-Dehydroshikimate <=> Shikimate. Shikimate + NADP+ <=> 3-Dehydroshikimate + NADPH + H+ (R02413, EC 1.1.1.25). Catalysed by shikimate dehydrogenase: HYU01_22245.
Step 5: Shikimate <=> Shikimate 3-phosphate. ATP + Shikimate <=> ADP + Shikimate 3-phosphate (R02412, EC 2.7.1.71). Catalysed by shikimate kinase: HYU01_21750.
Step 6: Shikimate 3-phosphate <=> 5-O-(1-Carboxyvinyl)-3-phosphoshikimate. Phosphoenolpyruvate + Shikimate 3-phosphate <=> Orthophosphate + 5-O-(1-Carboxyvinyl)-3-phosphoshikimate (R03460, EC 2.5.1.19). Catalysed by 3-phosphoshikimate 1-carboxyvinyltransferase: HYU01_14625.
Step 7: 5-O-(1-Carboxyvinyl)-3-phosphoshikimate <=> Chorismate. 5-O-(1-Carboxyvinyl)-3-phosphoshikimate <=> Chorismate + Orthophosphate (R01714, EC 4.2.3.5). Catalysed by chorismate synthase: HYU01_07790, HYU01_14640.

## UDP-MurNAc biosynthesis, Fru-6P => UDP-MurNAc (module M00995, complete in this genome)
Step 1: D-Fructose 6-phosphate <=> D-Glucosamine 6-phosphate. L-Glutamine + D-Fructose 6-phosphate <=> L-Glutamate + D-Glucosamine 6-phosphate (R00768, EC 2.6.1.16). Catalysed by glutamine---fructose-6-phosphate transaminase (isomerizing): HYU01_00910.
Step 2: D-Glucosamine 6-phosphate <=> alpha-D-Glucosamine 1-phosphate. alpha-D-Glucosamine 1-phosphate <=> D-Glucosamine 6-phosphate (R02060, EC 5.4.2.10). Catalysed by phosphoglucosamine mutase: HYU01_00900.
Step 3: alpha-D-Glucosamine 1-phosphate <=> N-Acetyl-alpha-D-glucosamine 1-phosphate. Acetyl-CoA + alpha-D-Glucosamine 1-phosphate <=> CoA + N-Acetyl-alpha-D-glucosamine 1-phosphate (R05332, EC 2.3.1.157). Catalysed by bifunctional UDP-N-acetylglucosamine pyrophosphorylase / glucosamine-1-phosphate N-acetyltransferase: HYU01_00280.
Step 4: N-Acetyl-alpha-D-glucosamine 1-phosphate <=> UDP-N-acetyl-alpha-D-glucosamine. UTP + N-Acetyl-alpha-D-glucosamine 1-phosphate <=> Diphosphate + UDP-N-acetyl-alpha-D-glucosamine (R00416, EC 2.7.7.23). Catalysed by bifunctional UDP-N-acetylglucosamine pyrophosphorylase / glucosamine-1-phosphate N-acetyltransferase: HYU01_00280.
